One subsystem of EMBL GEMs Lactobacillus lindneri TMW 1 481, a genome-scale metabolic model of Lactobacillus lindneri TMW 1 481: 6 reactions and 7 genes.
The model file names no subsystems; reactions are grouped by the subsystem or pathway that their identifiers have in BiGG, VMH, KEGG or MetaCyc, so a group may be only a fragment of its pathway.

1. Glucose 6-phosphate dehydrogenase, EC 1.1.1.49
   D-Glucose 6-phosphate + NADP+ ⇌ 6-phospho-D-glucono-1,5-lactone + H+ + NADPH  (cytosol)
   Genes: WP_056997740.1

2. 6-phosphogluconolactonase, EC 3.1.1.31
   6-phospho-D-glucono-1,5-lactone + H2O → 6-Phospho-D-gluconate + H+  (cytosol)
   Genes: AYR60_RS06630 or AYR60_RS00460

3. Phosphogluconate dehydrogenase, EC 1.1.1.44
   6-Phospho-D-gluconate + NADP+ → CO2 + NADPH + D-Ribulose 5-phosphate  (cytosol)
   Genes: gnd

4. Ribulose 5-phosphate 3-epimerase, EC 5.1.3.1
   D-Ribulose 5-phosphate ⇌ D-Xylulose 5-phosphate  (cytosol)
   Genes: rpe

5. Ribose-5-phosphate isomerase, EC 5.3.1.6
   Alpha-D-Ribose 5-phosphate ⇌ D-Ribulose 5-phosphate  (cytosol)
   Genes: rpiA

6. Glucose 6 phosphate isomerase, EC 5.3.1.9
   D-Glucose 6-phosphate ⇌ Beta D glucose 6 phosphate  (cytosol)
   Genes: AYR60_RS06500

Genes: WP_056997740.1, AYR60_RS06500, gnd, AYR60_RS06630, AYR60_RS00460, rpe, rpiA

Subsystem: Pentose phosphate pathway